KBase model GCF_001594265.1: Vitamin B6 metabolism
Organism: Aggregatibacter actinomycetemcomitans
9 reactions and 5 genes.
The model file names no subsystems; reactions are grouped by the subsystem or pathway that their identifiers have in BiGG, VMH, KEGG or MetaCyc, so a group may be only a fragment of its pathway.

1. D-erythrose 4-phosphate:NAD+ oxidoreductase, EC 1.2.1.72
   H2O + NAD + D-Erythrose4-phosphate -> NADH + 2 H+ + 4-Phosphoerythronate  (cytosol)
   Genes: ACT75_RS07590
   KEGG R01825

2. ATP:pyridoxal 5'-phosphotransferase, EC 2.7.1.35
   ATP + Pyridoxal <-> ADP + Pyridoxal phosphate + H+  (cytosol)
   Genes: ACT75_RS01960
   KEGG R00174

3. O-Phospho-4-hydroxy-L-threonine phospho-lyase (adding water), EC 4.2.3.1
   H2O + 4-(Phosphonooxy)-threonine -> Phosphate + 4-Hydroxy-L-threonine  (cytosol)
   Genes: ACT75_RS02900
   KEGG R05086

4. ATP:pyridoxine 5'-phosphotransferase, EC 2.7.1.-, 2.7.1.35
   ATP + Pyridoxol <-> ADP + H+ + Pyridoxine phosphate  (cytosol)
   Genes: ACT75_RS01960
   KEGG R01909

5. Pyridoxine 5-phosphate:oxygen oxidoreductase (deaminating), EC 1.4.3.5
   O2 + Pyridoxine phosphate -> Pyridoxal phosphate + H2O2  (cytosol)
   Genes: ACT75_RS07550
   KEGG R00278

6. ATP:pyridoxal 5'-phosphotransferase, EC 2.7.1.35
   ATP + PM <-> ADP + H+ + Pyridoxamine phosphate  (cytosol)
   Genes: ACT75_RS01960
   KEGG R02493

7. Pyridoxamine-5'-phosphate:oxygen oxidoreductase (deaminating), EC 1.4.3.5
   H2O + O2 + Pyridoxamine phosphate -> NH3 + Pyridoxal phosphate + H2O2  (cytosol)
   Genes: ACT75_RS07550
   KEGG R00277

8. O-Phospho-4-hydroxy-L-threonine:2-oxoglutarate aminotransferase, EC 2.6.1.52
   2-Oxoglutarate + 4-(Phosphonooxy)-threonine <-> L-Glutamate + 2-Oxo-3-hydroxy-4-phosphobutanoate  (cytosol)
   Genes: ACT75_RS02065
   KEGG R05085

9. Pyridoxal 5-phosphate synthase
   L-Glutamine + Glyceraldehyde3-phosphate + D-Ribulose5-phosphate -> 3 H2O + Phosphate + Pyridoxal phosphate + L-Glutamate + H+  (cytosol)

Genes: ACT75_RS07590, ACT75_RS07550, ACT75_RS01960, ACT75_RS02900, ACT75_RS02065